CDP-diacylglycerol synthesis, chloroplast in Arabidopsis thaliana
Subsystem of Model Exported from COBRA Toolbox (emilpaulitz/PCM), a genome-scale metabolic model of Arabidopsis thaliana. It holds 3 reactions and 3 genes.

reaction | equation | compartment | EC | gene rule | PMID
CDS_h_EXP_1: CDP-diacylglycerol synthase | H+, proton [chloroplast] + Cytidine triphosphate [chloroplast] + [GP1001] PA(18:1(9Z)/16:0), prokaryotic [chloroplastMembrane] + 1.31287 prot_Q94A03 [chloroplast] => Diphosphate, Pyrophosphate [chloroplast] + [GP1301] CDP-DG(18:1(9Z)/16:0), prokaryotic [chloroplastMembrane] | several | 2.7.7.41 | CDS4 | -
CDS_h_EXP_2: CDP-diacylglycerol synthase | H+, proton [chloroplast] + Cytidine triphosphate [chloroplast] + [GP1001] PA(18:1(9Z)/16:0), prokaryotic [chloroplastMembrane] + 1.34688 prot_Q9M001 [chloroplast] => Diphosphate, Pyrophosphate [chloroplast] + [GP1301] CDP-DG(18:1(9Z)/16:0), prokaryotic [chloroplastMembrane] | several | 2.7.7.41 | CDS5 | -
CDS_h_EXP_3: CDP-diacylglycerol synthase | H+, proton [chloroplast] + Cytidine triphosphate [chloroplast] + [GP1001] PA(18:1(9Z)/16:0), prokaryotic [chloroplastMembrane] + 1.71039 prot_Q1PE48 [chloroplast] => Diphosphate, Pyrophosphate [chloroplast] + [GP1301] CDP-DG(18:1(9Z)/16:0), prokaryotic [chloroplastMembrane] | several | 2.7.7.41 | AT4G26770 | -